Tryptophan metabolism in Oxalobacter formigenes
Subsystem of 847.8 (emmamglass/ProbioticsAndWomensHealth), a genome-scale metabolic model of Oxalobacter formigenes. It holds 7 reactions and 7 genes.
The model file names no subsystems; reactions are grouped by the subsystem or pathway that their identifiers have in BiGG, VMH, KEGG or MetaCyc, so a group may be only a fragment of its pathway.
The model names genes by KEGG entries, such as yin:CH53_3717. These are probably homologs, not this organism's own genes.

1. Indole Acetamide Hydrolase (rxn38702_c), EC 3.5.1.4
   Indole-3-acetamide + H2O → Indoleacetate + NH3  (cytosol)
   Genes: yin:CH53_3717 or lagg:B0E33_10030

2. Indole-3-acetaldehyde:NAD+ oxidoreductase (rxn31901_c), EC 1.2.1.3
   Indoleacetaldehyde + H2O + NAD ⇌ NADH + 2 H+ + Indoleacetate  (cytosol)
   Genes: ofo:BRW83_2234

3. 3-Indoleacetonitrile aminohydrolase (rxn38356_c), EC 3.5.5.1
   3-Indoleacetonitrile + 2 H2O ⇌ NH3 + Indoleacetate  (cytosol)
   Genes: dar:Daro_3329

4. 2-Oxoadipate Dehydrogenase Complex (rxn33618_c), EC 1.2.4.2, 1.8.1.4, 2.3.1.61
   NAD + CoA + 2-Oxoadipate ⇌ Glutaryl-CoA + NADH + CO2  (cytosol)
   Genes: ofo:BRW83_1793

5. 5-Hydroxyindoleacetaldehyde:NAD+ oxidoreductase (rxn33432_c), EC 1.2.1.3
   5-Hydroxyindoleacetaldehyde + H2O + NAD ⇌ 5-Hydroxyindoleacetate + NADH + 2 H+  (cytosol)
   Genes: ofo:BRW83_2234

6. Acetyl-CoA:aralkylamine N-acetyltransferase (rxn02084_c), EC 2.3.1.87
   Serotonin + Acetyl-CoA → N-Acetylserotonin + CoA + H+  (cytosol)
   Genes: vbc:C5Q97_12290

7. Hydorogen-peroxide:hydrogen-peroxide oxidoreductase (rxn11962_c), EC 1.11.1.21, 1.11.1.6
   2 3-Hydroxyanthranilate + 4 O2 → 2 O2- + Cinnavalininate + 2 H2O2 + 2 H+  (cytosol)
   Genes: rsa:RSal33209_0845